Organism: Halanaerobium hydrogeniformans
Category: Metabolite Pathway / Metabolic
Propagated by homology from SMP0653504

Description:
The metabolism of 1-Acyl-sn-glycero-3-phosphoethanolamine compounds represents a tightly coordinated sequence of biosynthetic and degradative processes that connect lipid metabolism with central carbon pathways such as glycolysis. The pathway typically begins with the formation of glycerol 3-phosphate, generated through the NADPH-dependent reduction of dihydroxyacetone phosphate (DHAP) by glycerol-3-phosphate dehydrogenase, linking the lipid pathway to glycolytic intermediates. This glycerol 3-phosphate then serves as a foundational scaffold for phospholipid biosynthesis. In the first acylation step, glycerol-3-phosphate acyltransferase transfers an acyl group from a corresponding acyl-CoA (such as lauroyl-, myristoyl-, or palmitoyl-CoA) to the sn-1 position, producing a lysophosphatidic acid (LysoPA) species. A second acyl chain, typically unsaturated, is added at the sn-2 position by 1-acylglycerol-3-phosphate O-acyltransferase, forming a fully acylated phosphatidic acid (PA). This PA is then activated by CDP-diglyceride synthetase using cytidine triphosphate (CTP) to yield CDP-diacylglycerol (CDP-DG), a key intermediate in the biosynthesis of phospholipids. Through the action of phosphatidylserine synthase, L-serine is incorporated to form phosphatidylserine (PS), which is subsequently decarboxylated by phosphatidylserine decarboxylase to produce phosphatidylethanolamine (PE). This PE can then undergo N-acylation of its ethanolamine headgroup, catalyzed by phospholipase A1, which transfers an additional acyl group (often saturated) from an acyl-CoA to form 1-Acyl-sn-glycero-3-phosphoethanolamine (N-acyl-PE). At this point, the N-acyl-PE molecule may function as a membrane-associated signaling or structural lipid. However, it can also be routed back into central metabolism. Glycerophosphoryl diester phosphodiesterase hydrolyzes the compound to yield 1-acyl-sn-glycerol 3-phosphate, ethanolamine, and a proton. The liberated ethanolamine is further catabolized by ethanolamine ammonia-lyase, which converts it into acetaldehyde and ammonia. Acetaldehyde is then oxidized by acetaldehyde dehydrogenase in the presence of NAD⁺ and Coenzyme A to form acetyl-CoA, a core metabolic intermediate that feeds directly into the TCA cycle or glycolysis via the acetyl-CoA.

Pathway: 1-Acyl-sn-glycero-3-phosphoglycerol (N-C16:1) metabolism (SMP0702753)